A KEGG organism pathway
Organism: Moraxella nasovis (Prokaryotes > Bacteria > other Gammaproteobacteria > Moraxella)
Projected from a reference pathway through KEGG orthologs, so not all of it need apply to this organism.

Reaction sequence 1
1) UMP <=> UDP. ATP + UMP <=> ADP + UDP (R00158, EC 2.7.4.22). Catalysed by uridylate kinase: pyrH (LU293_01085).
2) UDP <=> UTP. ATP + UDP <=> ADP + UTP (R00156, EC 2.7.4.6). Catalysed by nucleoside-diphosphate kinase: ndk (LU293_01200).
3) UTP => CTP. ATP + UTP + Ammonia <=> ADP + Orthophosphate + CTP (R00571, EC 6.3.4.2). Catalysed by CTP synthase: LU293_07855. Alternatively: ATP + UTP + L-Glutamine + H2O <=> ADP + Orthophosphate + CTP + L-Glutamate (R00573, EC 6.3.4.2). Catalysed by CTP synthase: LU293_07855.
4) CTP <=> CDP. ATP + CDP <=> ADP + CTP (R00570, EC 2.7.4.6). Catalysed by nucleoside-diphosphate kinase: ndk.

Reaction sequence 2
1) Pantothenate => D-4'-Phosphopantothenate. ATP + Pantothenate <=> ADP + D-4'-Phosphopantothenate (R03018, EC 2.7.1.33). Catalysed by type III pantothenate kinase: LU293_02825.
2) D-4'-Phosphopantothenate => (R)-4'-Phosphopantothenoyl-L-cysteine. CTP + D-4'-Phosphopantothenate + L-Cysteine <=> CMP + Diphosphate + (R)-4'-Phosphopantothenoyl-L-cysteine (R04231, EC 6.3.2.5). Catalysed by phosphopantothenoylcysteine decarboxylase / phosphopantothenate---cysteine ligase: coaBC (LU293_02065).
3) (R)-4'-Phosphopantothenoyl-L-cysteine => Pantetheine 4'-phosphate. (R)-4'-Phosphopantothenoyl-L-cysteine <=> Pantetheine 4'-phosphate + CO2 (R03269, EC 4.1.1.36). Catalysed by phosphopantothenoylcysteine decarboxylase / phosphopantothenate---cysteine ligase: coaBC.
4) Pantetheine 4'-phosphate => Dephospho-CoA. ATP + Pantetheine 4'-phosphate <=> Diphosphate + Dephospho-CoA (R03035, EC 2.7.7.3). Catalysed by pantetheine-phosphate adenylyltransferase: coaD (LU293_05650).
5) Dephospho-CoA => CoA. ATP + Dephospho-CoA <=> ADP + CoA (R00130, EC 2.7.1.24). Catalysed by dephospho-CoA kinase: coaE (LU293_05540).

Reaction sequence 3
1) Pimeloyl-[acyl-carrier protein] => 8-Amino-7-oxononanoate. Pimeloyl-[acyl-carrier protein] + L-Alanine <=> 8-Amino-7-oxononanoate + Acyl-carrier protein + CO2 (R10124, EC 2.3.1.47). Catalysed by 8-amino-7-oxononanoate synthase: LU293_02685.
2) New starting compound: Pimeloyl-CoA => 8-Amino-7-oxononanoate. Pimeloyl-CoA + L-Alanine <=> 8-Amino-7-oxononanoate + CoA + CO2 (R03210, EC 2.3.1.47). Catalysed by 8-amino-7-oxononanoate synthase: LU293_02685.
3) 8-Amino-7-oxononanoate => 7,8-Diaminononanoate. S-Adenosyl-L-methionine + 8-Amino-7-oxononanoate <=> S-Adenosyl-4-methylthio-2-oxobutanoate + 7,8-Diaminononanoate (R03231, EC 2.6.1.62). Catalysed by adenosylmethionine---8-amino-7-oxononanoate aminotransferase: bioA (LU293_03730).
4) 7,8-Diaminononanoate => Dethiobiotin. ATP + 7,8-Diaminononanoate + CO2 <=> ADP + Orthophosphate + Dethiobiotin (R03182, EC 6.3.3.3). Catalysed by dethiobiotin synthetase: bioD (LU293_03735).
5) Dethiobiotin => Biotin. Dethiobiotin + Sulfur donor + 2 S-Adenosyl-L-methionine + 2 e- + 2 H+ <=> Biotin + 2 L-Methionine + 2 5'-Deoxyadenosine (R01078, EC 2.8.1.6). Catalysed by biotin synthase: bioB (LU293_02015).

Reaction sequence 4
1) IMP => N6-(1,2-Dicarboxyethyl)-AMP. GTP + IMP + L-Aspartate <=> GDP + Orthophosphate + N6-(1,2-Dicarboxyethyl)-AMP (R01135, EC 6.3.4.4). Catalysed by adenylosuccinate synthase: LU293_00605.
2) N6-(1,2-Dicarboxyethyl)-AMP => AMP. N6-(1,2-Dicarboxyethyl)-AMP <=> Fumarate + AMP (R01083, EC 4.3.2.2). Catalysed by adenylosuccinate lyase: purB (LU293_01540).
3) AMP => ADP. ATP + AMP <=> 2 ADP (R00127, EC 2.7.4.3). Catalysed by adenylate kinase: adk (LU293_08400).
4) ADP => ATP. ATP + NDP <=> ADP + Nucleoside triphosphate (R00331, EC 2.7.4.6). Catalysed by nucleoside-diphosphate kinase: ndk.

Reaction sequence 5
1) Tetrahydrofolate => 5,10-Methylenetetrahydrofolate. 5,10-Methylenetetrahydrofolate + Glycine + H2O <=> Tetrahydrofolate + L-Serine (R00945, EC 2.1.2.1). Catalysed by glycine hydroxymethyltransferase: LU293_03660.
2) 5,10-Methylenetetrahydrofolate <=> 5,10-Methenyltetrahydrofolate. 5,10-Methylenetetrahydrofolate + NADP+ <=> 5,10-Methenyltetrahydrofolate + NADPH (R01220, EC 1.5.1.5). Catalysed by methylenetetrahydrofolate dehydrogenase (NADP+) / methenyltetrahydrofolate cyclohydrolase: folD (LU293_00765).
3) 5,10-Methenyltetrahydrofolate <=> 10-Formyltetrahydrofolate. 5,10-Methenyltetrahydrofolate + H2O <=> 10-Formyltetrahydrofolate + H+ (R01655, EC 3.5.4.9). Catalysed by methylenetetrahydrofolate dehydrogenase (NADP+) / methenyltetrahydrofolate cyclohydrolase: folD.
4) 10-Formyltetrahydrofolate => Tetrahydrofolate. Tetrahydrofolate + Formate + ATP <=> ADP + Orthophosphate + 10-Formyltetrahydrofolate (R00943, EC 6.3.4.3). Catalysed by formate--tetrahydrofolate ligase: LU293_01230.

Reaction sequence 6
1) Octanoyl-[acp] => [Lipoyl-carrier protein E2]-N6-octanoyl-L-lysine. Octanoyl-[acp] + Lipoyl-carrier protein E2 <=> [Lipoyl-carrier protein E2]-N6-octanoyl-L-lysine + Acyl-carrier protein (R12427, EC 2.3.1.181). Catalysed by lipoyl(octanoyl) transferase: lipB (LU293_08485).
2) [Lipoyl-carrier protein E2]-N6-octanoyl-L-lysine => Enzyme N6-(dihydrolipoyl)lysine. [Lipoyl-carrier protein E2]-N6-octanoyl-L-lysine + [Fe-S] cluster scaffold protein carrying a [4Fe-4S]2+ cluster + 2 S-Adenosyl-L-methionine + 2 Reduced [2Fe-2S] ferredoxin + 8 H+ <=> Enzyme N6-(dihydrolipoyl)lysine + [Fe-S] cluster scaffold protein + 2 Hydrogen sulfide + 4 Fe2+ + 2 L-Methionine + 2 5'-Deoxyadenosine + 2 Oxidized [2Fe-2S] ferredoxin (R12423, EC 2.8.1.8). Catalysed by lipoyl synthase: lipA (LU293_02610).
3) From the substrate of step 1: Octanoyl-[acp] => [Glycine cleavage system H]-N6-octanoyl-L-lysine. Octanoyl-[acp] + Glycine cleavage system H <=> [Glycine cleavage system H]-N6-octanoyl-L-lysine + Acyl-carrier protein (R12428, EC 2.3.1.181). Catalysed by lipoyl(octanoyl) transferase: lipB.
4) [Glycine cleavage system H]-N6-octanoyl-L-lysine => Dihydrolipoylprotein. [Glycine cleavage system H]-N6-octanoyl-L-lysine + [Fe-S] cluster scaffold protein carrying a [4Fe-4S]2+ cluster + 2 S-Adenosyl-L-methionine + 2 Reduced [2Fe-2S] ferredoxin + 8 H+ <=> Dihydrolipoylprotein + [Fe-S] cluster scaffold protein + 2 Hydrogen sulfide + 4 Fe2+ + 2 L-Methionine + 2 5'-Deoxyadenosine + 2 Oxidized [2Fe-2S] ferredoxin (R12424, EC 2.8.1.8). Catalysed by lipoyl synthase: lipA.

Reaction sequence 7
1) L-Glutamate => gamma-L-Glutamyl-L-cysteine. ATP + L-Glutamate + L-Cysteine <=> ADP + Orthophosphate + gamma-L-Glutamyl-L-cysteine (R00894, EC 6.3.2.2). Catalysed by glutamate---cysteine ligase: gshA (LU293_04735).
2) gamma-L-Glutamyl-L-cysteine => Glutathione. ATP + gamma-L-Glutamyl-L-cysteine + Glycine <=> ADP + Orthophosphate + Glutathione (R00497, EC 6.3.2.3). Catalysed by glutathione synthase: gshB (LU293_02375).

Reaction sequence 8 (genes listed for only part of it)
1) L-Glutamate => L-Glutamyl-tRNA(Glu). tRNA(Glu) + L-Glutamate + ATP <=> L-Glutamyl-tRNA(Glu) + Diphosphate + AMP (R05578, EC 6.1.1.17). Catalysed by glutamyl-tRNA synthetase: gltX (LU293_05990).
2) L-Glutamyl-tRNA(Glu) => (S)-4-Amino-5-oxopentanoate. L-Glutamyl-tRNA(Glu) + NADPH + H+ <=> (S)-4-Amino-5-oxopentanoate + tRNA(Glu) + NADP+ (R04109, EC 1.2.1.70). Catalysed by glutamyl-tRNA reductase: hemA (LU293_06265).
3) (S)-4-Amino-5-oxopentanoate => 5-Aminolevulinate. 5-Aminolevulinate <=> (S)-4-Amino-5-oxopentanoate (R02272, EC 5.4.3.8). Catalysed by glutamate-1-semialdehyde 2,1-aminomutase: hemL (LU293_06590).
4) 5-Aminolevulinate => Porphobilinogen. 2 5-Aminolevulinate <=> Porphobilinogen + 2 H2O (R00036, EC 4.2.1.24). Catalysed by porphobilinogen synthase: hemB (LU293_02240).
5) Porphobilinogen => Hydroxymethylbilane. 4 Porphobilinogen + H2O <=> Hydroxymethylbilane + 4 Ammonia (R00084, EC 2.5.1.61). Catalysed by hydroxymethylbilane synthase: hemC (LU293_04800).
6) Hydroxymethylbilane => Uroporphyrinogen III. Reaction R03165. No gene is listed for this step.
7) Uroporphyrinogen III => Coproporphyrinogen III. Uroporphyrinogen III <=> Coproporphyrinogen III + 4 CO2 (R03197, EC 4.1.1.37). Catalysed by uroporphyrinogen decarboxylase: hemE (LU293_08465).
8) Coproporphyrinogen III => Protoporphyrinogen IX. Coproporphyrinogen III + Oxygen <=> Protoporphyrinogen IX + 2 CO2 + 2 H2O (R03220, EC 1.3.3.3). Catalysed by coproporphyrinogen III oxidase: hemF (LU293_07280). Alternatively: Coproporphyrinogen III + 2 S-Adenosyl-L-methionine <=> Protoporphyrinogen IX + 2 CO2 + 2 L-Methionine + 2 5'-Deoxyadenosine (R06895, EC 1.3.98.3). Catalysed by oxygen-independent coproporphyrinogen III oxidase: hemN (LU293_03235).
9) Protoporphyrinogen IX => Protoporphyrin. Protoporphyrinogen IX + 3 Acceptor <=> Protoporphyrin + 3 Reduced acceptor (R12605, EC 1.3.99.-). Catalysed by protoporphyrinogen IX oxidase: LU293_02025.
10) Protoporphyrin => Heme. Protoporphyrin + Fe2+ <=> Heme + 2 H+ (R00310, EC 4.98.1.1). Catalysed by protoporphyrin/coproporphyrin ferrochelatase: hemH (LU293_02865).

Reaction sequence 9 (genes listed for only part of it)
1) Malonyl-[acyl-carrier protein] => Malonyl-[acp] methyl ester. S-Adenosyl-L-methionine + Malonyl-[acyl-carrier protein] <=> S-Adenosyl-L-homocysteine + Malonyl-[acp] methyl ester (R09543, EC 2.1.1.197). Catalysed by malonyl-CoA O-methyltransferase: LU293_02690.
2) Malonyl-[acp] methyl ester => 3-Ketoglutaryl-[acp] methyl ester. Malonyl-[acp] methyl ester + Malonyl-[acyl-carrier protein] <=> 3-Ketoglutaryl-[acp] methyl ester + CO2 + Acyl-carrier protein (R10115, EC 2.3.1.179, 2.3.1.41). Catalysed by 3-oxoacyl-[acyl-carrier-protein] synthase I: LU293_03780; 3-oxoacyl-[acyl-carrier-protein] synthase II: fabF (LU293_04950).
3) 3-Ketoglutaryl-[acp] methyl ester => 3-Hydroxyglutaryl-[acp] methyl ester. 3-Ketoglutaryl-[acp] methyl ester + NADPH + H+ <=> 3-Hydroxyglutaryl-[acp] methyl ester + NADP+ (R10116, EC 1.1.1.100). Catalysed by 3-oxoacyl-[acyl-carrier protein] reductase: fabG (LU293_06255), LU293_08415.
4) 3-Hydroxyglutaryl-[acp] methyl ester => Enoylglutaryl-[acp] methyl ester. 3-Hydroxyglutaryl-[acp] methyl ester <=> Enoylglutaryl-[acp] methyl ester + H2O (R10117, EC 4.2.1.59). Catalysed by 3-hydroxyacyl-[acyl-carrier-protein] dehydratase: fabZ (LU293_01310).
5) Enoylglutaryl-[acp] methyl ester => Glutaryl-[acp] methyl ester. Enoylglutaryl-[acp] methyl ester + NADPH + H+ <=> Glutaryl-[acp] methyl ester + NADP+ (R10118, EC 1.3.1.10). Catalysed by enoyl-[acyl-carrier protein] reductase I: LU293_08470.
6) Glutaryl-[acp] methyl ester => 3-Ketopimeloyl-[acp] methyl ester. Glutaryl-[acp] methyl ester + Malonyl-[acyl-carrier protein] <=> 3-Ketopimeloyl-[acp] methyl ester + CO2 + Acyl-carrier protein (R10119, EC 2.3.1.179, 2.3.1.41). Catalysed by 3-oxoacyl-[acyl-carrier-protein] synthase I: LU293_03780; 3-oxoacyl-[acyl-carrier-protein] synthase II: fabF.
7) 3-Ketopimeloyl-[acp] methyl ester => 3-Hydroxypimeloyl-[acp] methyl ester. 3-Ketopimeloyl-[acp] methyl ester + NADPH + H+ <=> 3-Hydroxypimeloyl-[acp] methyl ester + NADP+ (R10120, EC 1.1.1.100). Catalysed by 3-oxoacyl-[acyl-carrier protein] reductase: fabG, LU293_08415.
8) 3-Hydroxypimeloyl-[acp] methyl ester => Enoylpimeloyl-[acp] methyl ester. 3-Hydroxypimeloyl-[acp] methyl ester <=> Enoylpimeloyl-[acp] methyl ester + H2O (R10121, EC 4.2.1.59). Catalysed by 3-hydroxyacyl-[acyl-carrier-protein] dehydratase: fabZ.
9) Enoylpimeloyl-[acp] methyl ester => Pimeloyl-[acyl-carrier protein] methyl ester. Enoylpimeloyl-[acp] methyl ester + NADPH + H+ <=> Pimeloyl-[acyl-carrier protein] methyl ester + NADP+ (R10122, EC 1.3.1.10). Catalysed by enoyl-[acyl-carrier protein] reductase I: LU293_08470.
10) Pimeloyl-[acyl-carrier protein] methyl ester => Pimeloyl-[acyl-carrier protein]. Reaction R09725. No gene is listed for this step.

Reaction sequence 10 (genes listed for only part of it)
1) GTP => 2,5-Diamino-6-(5-phospho-D-ribosylamino)pyrimidin-4(3H)-one. GTP + 4 H2O <=> Formate + 2,5-Diamino-6-(5-phospho-D-ribosylamino)pyrimidin-4(3H)-one + 2 Orthophosphate (R00425, EC 3.5.4.25). Catalysed by GTP cyclohydrolase II: ribA (LU293_07285); 3,4-dihydroxy 2-butanone 4-phosphate synthase / GTP cyclohydrolase II: ribB (LU293_05135).
2) 2,5-Diamino-6-(5-phospho-D-ribosylamino)pyrimidin-4(3H)-one => 5-Amino-6-(5'-phosphoribosylamino)uracil. 2,5-Diamino-6-(5-phospho-D-ribosylamino)pyrimidin-4(3H)-one + H2O <=> 5-Amino-6-(5'-phosphoribosylamino)uracil + Ammonia (R03459, EC 3.5.4.26). Catalysed by diaminohydroxyphosphoribosylaminopyrimidine deaminase / 5-amino-6-(5-phosphoribosylamino)uracil reductase: ribD (LU293_05075).
3) 5-Amino-6-(5'-phosphoribosylamino)uracil => 5-Amino-6-(5'-phospho-D-ribitylamino)uracil. 5-Amino-6-(5'-phospho-D-ribitylamino)uracil + NADP+ <=> 5-Amino-6-(5'-phosphoribosylamino)uracil + NADPH + H+ (R03458, EC 1.1.1.193). Catalysed by diaminohydroxyphosphoribosylaminopyrimidine deaminase / 5-amino-6-(5-phosphoribosylamino)uracil reductase: ribD.
4) 5-Amino-6-(5'-phospho-D-ribitylamino)uracil => 5-Amino-6-(1-D-ribitylamino)uracil. Reaction R07280. No gene is listed for this step.
5) New starting compound: D-Ribulose 5-phosphate => L-3,4-Dihydroxybutan-2-one 4-phosphate. D-Ribulose 5-phosphate <=> L-3,4-Dihydroxybutan-2-one 4-phosphate + Formate (R07281, EC 4.1.99.12). Catalysed by 3,4-dihydroxy 2-butanone 4-phosphate synthase / GTP cyclohydrolase II: ribB.
6) 5-Amino-6-(1-D-ribitylamino)uracil + L-3,4-Dihydroxybutan-2-one 4-phosphate => 6,7-Dimethyl-8-(D-ribityl)lumazine. 5-Amino-6-(1-D-ribitylamino)uracil + L-3,4-Dihydroxybutan-2-one 4-phosphate <=> 6,7-Dimethyl-8-(D-ribityl)lumazine + 2 H2O + Orthophosphate (R04457, EC 2.5.1.78). Catalysed by 6,7-dimethyl-8-ribityllumazine synthase: ribE (LU293_05870).
7) 6,7-Dimethyl-8-(D-ribityl)lumazine => Riboflavin. 2 6,7-Dimethyl-8-(D-ribityl)lumazine <=> Riboflavin + 5-Amino-6-(1-D-ribitylamino)uracil (R00066, EC 2.5.1.9). Catalysed by riboflavin synthase: LU293_05080.
8) Riboflavin => FMN. ATP + Riboflavin <=> ADP + FMN (R00549, EC 2.7.1.26). Catalysed by riboflavin kinase / FMN adenylyltransferase: ribF (LU293_02130).
9) FMN => FAD. ATP + FMN <=> Diphosphate + FAD (R00161, EC 2.7.7.2). Catalysed by riboflavin kinase / FMN adenylyltransferase: ribF.

Reaction sequence 11 (genes listed for only part of it)
1) L-Glutamyl-tRNA(Glu) => (S)-4-Amino-5-oxopentanoate. Reaction R04109 (hemA), as in step 2 of reaction sequence 8.
2) (S)-4-Amino-5-oxopentanoate => 5-Aminolevulinate. Reaction R02272 (hemL), as in step 3 of reaction sequence 8.
3) 5-Aminolevulinate => Porphobilinogen. Reaction R00036 (hemB), as in step 4 of reaction sequence 8.
4) Porphobilinogen => Hydroxymethylbilane. Reaction R00084 (hemC), as in step 5 of reaction sequence 8.
5) Hydroxymethylbilane => Uroporphyrinogen III. Reaction R03165. No gene is listed for this step.
6) Uroporphyrinogen III => Precorrin 2. 2 S-Adenosyl-L-methionine + Uroporphyrinogen III <=> 2 S-Adenosyl-L-homocysteine + Precorrin 2 (R03194, EC 2.1.1.107). Catalysed by uroporphyrin-III C-methyltransferase / precorrin-2 dehydrogenase / sirohydrochlorin ferrochelatase: cysG (LU293_04770).
7) Precorrin 2 => Sirohydrochlorin. Precorrin 2 + NAD+ <=> Sirohydrochlorin + NADH + H+ (R03947, EC 1.3.1.76). Catalysed by uroporphyrin-III C-methyltransferase / precorrin-2 dehydrogenase / sirohydrochlorin ferrochelatase: cysG.
8) Sirohydrochlorin => Siroheme. Siroheme + 2 H+ <=> Fe2+ + Sirohydrochlorin (R02864, EC 4.99.1.4). Catalysed by uroporphyrin-III C-methyltransferase / precorrin-2 dehydrogenase / sirohydrochlorin ferrochelatase: cysG.

Reaction sequence 12 (genes listed for only part of it)
1) Sulfur-carrier protein => Adenylyl-[sulfur-carrier protein]. Reaction R07459. No gene is listed for this step.
2) Adenylyl-[sulfur-carrier protein] => Thiocarboxy-[sulfur-carrier protein]. [Enzyme]-S-sulfanylcysteine + Adenylyl-[sulfur-carrier protein] + Reduced acceptor <=> AMP + Thiocarboxy-[sulfur-carrier protein] + [Enzyme]-cysteine + Acceptor (R07461, EC 2.8.1.4). Catalysed by tRNA uracil 4-sulfurtransferase: thiI (LU293_01545).
3) New starting compound: L-Tyrosine => Iminoglycine. Reaction R10246. No gene is listed for this step.
4) 1-Deoxy-D-xylulose 5-phosphate + Iminoglycine + Thiocarboxy-[sulfur-carrier protein] => 2-[(2R,5Z)-2-Carboxy-4-methylthiazol-5(2H)-ylidene]ethyl phosphate. 1-Deoxy-D-xylulose 5-phosphate + Iminoglycine + Thiocarboxy-[sulfur-carrier protein] <=> 2-[(2R,5Z)-2-Carboxy-4-methylthiazol-5(2H)-ylidene]ethyl phosphate + Sulfur-carrier protein + 2 H2O (R10247, EC 2.8.1.10). Catalysed by thiazole synthase: LU293_07305.
5) 2-[(2R,5Z)-2-Carboxy-4-methylthiazol-5(2H)-ylidene]ethyl phosphate => 2-(2-Carboxy-4-methylthiazol-5-yl)ethyl phosphate. Reaction R09977. No gene is listed for this step.
6) New starting compound: Aminoimidazole ribotide => 4-Amino-2-methyl-5-(phosphooxymethyl)pyrimidine. Aminoimidazole ribotide + S-Adenosyl-L-methionine <=> 4-Amino-2-methyl-5-(phosphooxymethyl)pyrimidine + 5'-Deoxyadenosine + L-Methionine + Formate + CO (R03472, EC 4.1.99.17). Catalysed by phosphomethylpyrimidine synthase: thiC (LU293_04980).
7) 4-Amino-2-methyl-5-(phosphooxymethyl)pyrimidine => 4-Amino-5-hydroxymethyl-2-methylpyrimidine diphosphate. ATP + 4-Amino-2-methyl-5-(phosphooxymethyl)pyrimidine <=> ADP + 4-Amino-5-hydroxymethyl-2-methylpyrimidine diphosphate (R04509, EC 2.7.4.7). Catalysed by hydroxymethylpyrimidine/phosphomethylpyrimidine kinase: LU293_03255.
8) 4-Amino-5-hydroxymethyl-2-methylpyrimidine diphosphate + 2-(2-Carboxy-4-methylthiazol-5-yl)ethyl phosphate => Thiamin monophosphate. 4-Amino-5-hydroxymethyl-2-methylpyrimidine diphosphate + 2-(2-Carboxy-4-methylthiazol-5-yl)ethyl phosphate <=> Thiamin monophosphate + Diphosphate + CO2 (R10712, EC 2.5.1.3). Catalysed by thiamine-phosphate pyrophosphorylase: LU293_09575.
9) Thiamin monophosphate => Thiamin diphosphate. ATP + Thiamin monophosphate <=> ADP + Thiamin diphosphate (R00617, EC 2.7.4.16). Catalysed by thiamine-monophosphate kinase: thiL (LU293_05860).

Reaction sequence 13
1) L-Glutamine => Carbamoyl phosphate. 2 ATP + L-Glutamine + HCO3- + H2O <=> 2 ADP + Orthophosphate + L-Glutamate + Carbamoyl phosphate (R00575, EC 6.3.5.5). Catalysed by carbamoyl-phosphate synthase large subunit: carB (LU293_08275); carbamoyl-phosphate synthase small subunit: carA (LU293_08255).
2) Carbamoyl phosphate => N-Carbamoyl-L-aspartate. Carbamoyl phosphate + L-Aspartate <=> Orthophosphate + N-Carbamoyl-L-aspartate (R01397, EC 2.1.3.2). Catalysed by aspartate carbamoyltransferase catalytic subunit: LU293_06945.
3) N-Carbamoyl-L-aspartate => (S)-Dihydroorotate. (S)-Dihydroorotate + H2O <=> N-Carbamoyl-L-aspartate (R01993, EC 3.5.2.3). Catalysed by dihydroorotase: LU293_06950, pyrC (LU293_08070).
4) (S)-Dihydroorotate => Orotate. (S)-Dihydroorotate + Quinone <=> Orotate + Hydroquinone (R01868, EC 1.3.5.2). Catalysed by dihydroorotate dehydrogenase: LU293_01370.
5) Orotate + 5-Phospho-alpha-D-ribose 1-diphosphate => Orotidine 5'-phosphate. Orotidine 5'-phosphate + Diphosphate <=> Orotate + 5-Phospho-alpha-D-ribose 1-diphosphate (R01870, EC 2.4.2.10). Catalysed by orotate phosphoribosyltransferase: pyrE (LU293_02380).
6) Orotidine 5'-phosphate => UMP. Orotidine 5'-phosphate <=> UMP + CO2 (R00965, EC 4.1.1.23). Catalysed by orotidine-5'-phosphate decarboxylase: pyrF (LU293_08515).

Reaction sequence 14 (genes listed for only part of it)
1) D-Erythrose 4-phosphate <=> 4-Phospho-D-erythronate. Reaction R01825. No gene is listed for this step.
2) 4-Phospho-D-erythronate <=> 2-Oxo-3-hydroxy-4-phosphobutanoate. 4-Phospho-D-erythronate + NAD+ <=> 2-Oxo-3-hydroxy-4-phosphobutanoate + NADH + H+ (R04210, EC 1.1.1.290). Catalysed by erythronate-4-phosphate dehydrogenase: LU293_06630.
3) 2-Oxo-3-hydroxy-4-phosphobutanoate <=> O-Phospho-4-hydroxy-L-threonine. O-Phospho-4-hydroxy-L-threonine + 2-Oxoglutarate <=> 2-Oxo-3-hydroxy-4-phosphobutanoate + L-Glutamate (R05085, EC 2.6.1.52). Catalysed by phosphoserine aminotransferase: serC (LU293_00390).
4) O-Phospho-4-hydroxy-L-threonine => 2-Amino-3-oxo-4-phosphonooxybutyrate. O-Phospho-4-hydroxy-L-threonine + NAD+ <=> 2-Amino-3-oxo-4-phosphonooxybutyrate + NADH + H+ (R05681, EC 1.1.1.262). Catalysed by 4-hydroxythreonine-4-phosphate dehydrogenase: pdxA (LU293_08815).
5) 2-Amino-3-oxo-4-phosphonooxybutyrate => 3-Amino-2-oxopropyl phosphate. 2-Amino-3-oxo-4-phosphonooxybutyrate <=> 3-Amino-2-oxopropyl phosphate + CO2 (R07406, EC 1.1.1.262). Catalysed by 4-hydroxythreonine-4-phosphate dehydrogenase: pdxA.
6) 3-Amino-2-oxopropyl phosphate => Pyridoxine phosphate. 3-Amino-2-oxopropyl phosphate + 1-Deoxy-D-xylulose 5-phosphate <=> Pyridoxine phosphate + Orthophosphate + 2 H2O (R05838, EC 2.6.99.2). Catalysed by pyridoxine 5-phosphate synthase: LU293_04450.
7) Pyridoxine phosphate => Pyridoxal phosphate. Pyridoxine phosphate + Oxygen <=> Hydrogen peroxide + Pyridoxal phosphate (R00278, EC 1.4.3.5). Catalysed by pyridoxamine 5'-phosphate oxidase: pdxH (LU293_05330).

Reaction sequence 15 (genes listed for only part of it)
1) L-Valine <=> 3-Methyl-2-oxobutanoic acid. L-Valine + 2-Oxoglutarate <=> 3-Methyl-2-oxobutanoic acid + L-Glutamate (R01214, EC 2.6.1.42). Catalysed by branched-chain amino acid aminotransferase: LU293_09265.
2) 3-Methyl-2-oxobutanoic acid => 2-Dehydropantoate. 5,10-Methylenetetrahydrofolate + 3-Methyl-2-oxobutanoic acid + H2O <=> Tetrahydrofolate + 2-Dehydropantoate (R01226, EC 2.1.2.11). Catalysed by 3-methyl-2-oxobutanoate hydroxymethyltransferase: panB (LU293_05235).
3) 2-Dehydropantoate => (R)-Pantoate. Reaction R02472. No gene is listed for this step.
4) New starting compound: L-Aspartate => beta-Alanine. Reaction R00489. No gene is listed for this step.
5) (R)-Pantoate + beta-Alanine => Pantothenate. ATP + (R)-Pantoate + beta-Alanine <=> AMP + Diphosphate + Pantothenate (R02473, EC 6.3.2.1). Catalysed by pantoate--beta-alanine ligase: panC (LU293_05240).

Further reactions
Demethylmenaquinol => Menaquinol. Demethylmenaquinol + S-Adenosyl-L-methionine <=> Menaquinol + S-Adenosyl-L-homocysteine (R09736, EC 2.1.1.163). Catalysed by demethylmenaquinone methyltransferase / 2-methoxy-6-polyprenyl-1,4-benzoquinol methylase: ubiE (LU293_01615).
4-Hydroxybenzoate + all-trans-Polyprenyl diphosphate => 4-Hydroxy-3-polyprenylbenzoate. all-trans-Polyprenyl diphosphate + 4-Hydroxybenzoate <=> 4-Hydroxy-3-polyprenylbenzoate + Diphosphate (R05000, EC 2.5.1.39). Catalysed by 4-hydroxybenzoate polyprenyltransferase: ubiA (LU293_00325).
2-Polyprenyl-6-hydroxyphenol => 2-Polyprenyl-6-methoxyphenol. 2-Polyprenyl-6-hydroxyphenol + S-Adenosyl-L-methionine <=> 2-Polyprenyl-6-methoxyphenol + S-Adenosyl-L-homocysteine (R08769, EC 2.1.1.222). Catalysed by 2-polyprenyl-6-hydroxyphenyl methylase / 3-demethylubiquinone-9 3-methyltransferase: ubiG (LU293_05260).
2-Methoxy-6-all-trans-polyprenyl-1,4-benzoquinol => 5-Methoxy-2-methyl-3-(all-trans-polyprenyl)benzene-1,4-diol. S-Adenosyl-L-methionine + 2-Methoxy-6-all-trans-polyprenyl-1,4-benzoquinol <=> S-Adenosyl-L-homocysteine + 5-Methoxy-2-methyl-3-(all-trans-polyprenyl)benzene-1,4-diol (R09737, EC 2.1.1.201). Catalysed by demethylmenaquinone methyltransferase / 2-methoxy-6-polyprenyl-1,4-benzoquinol methylase: ubiE.
3-Demethylubiquinol => Ubiquinol. S-Adenosyl-L-methionine + 3-Demethylubiquinol <=> S-Adenosyl-L-homocysteine + Ubiquinol (R12657, EC 2.1.1.64). Catalysed by 2-polyprenyl-6-hydroxyphenyl methylase / 3-demethylubiquinone-9 3-methyltransferase: ubiG.
Coproporphyrin III => Fe-coproporphyrin III. Fe-coproporphyrin III + 2 H+ <=> Coproporphyrin III + Fe2+ (R11329, EC 4.99.1.9). Catalysed by protoporphyrin/coproporphyrin ferrochelatase: hemH.
Deamino-NAD+ => NAD+. ATP + Deamino-NAD+ + L-Glutamine + H2O <=> AMP + Diphosphate + NAD+ + L-Glutamate (R00257, EC 6.3.5.1). Catalysed by NAD+ synthase (glutamine-hydrolysing): LU293_02155.
6-(Hydroxymethyl)-7,8-dihydropterin => Dihydropteroate. 6-(Hydroxymethyl)-7,8-dihydropterin + 4-Aminobenzoate <=> Dihydropteroate + H2O (R03066, EC 2.5.1.15). Catalysed by dihydropteroate synthase: folP (LU293_07900).
6-Hydroxymethyl-7,8-dihydropterin diphosphate => Dihydropteroate. 6-Hydroxymethyl-7,8-dihydropterin diphosphate + 4-Aminobenzoate <=> Diphosphate + Dihydropteroate (R03067, EC 2.5.1.15). Catalysed by dihydropteroate synthase: folP.
Dihydropteroate => Dihydrofolate. ATP + Dihydropteroate + L-Glutamate <=> ADP + Orthophosphate + Dihydrofolate (R02237, EC 6.3.2.12, 6.3.2.17). Catalysed by dihydrofolate synthase / folylpolyglutamate synthase: LU293_07260.
Dihydrofolate <=> Tetrahydrofolate. Tetrahydrofolate + NAD+ <=> Dihydrofolate + NADH + H+ (R00936, EC 1.5.1.3). Catalysed by dihydrofolate reductase: LU293_02640.
Dihydrofolate <=> Tetrahydrofolate. Tetrahydrofolate + NADP+ <=> Dihydrofolate + NADPH + H+ (R00939, EC 1.5.1.3). Catalysed by dihydrofolate reductase: LU293_02640.
D-Glucose 1-phosphate => UDP-glucose. UTP + D-Glucose 1-phosphate <=> Diphosphate + UDP-glucose (R00289, EC 2.7.7.9). Catalysed by UTP--glucose-1-phosphate uridylyltransferase: LU293_05665.
8-Amino-7-(carboxyamino)nonanoate => Dethiobiotin. 8-Amino-7-(carboxyamino)nonanoate + ATP <=> Dethiobiotin + ADP + Orthophosphate (R12934, EC 6.3.3.3). Catalysed by dethiobiotin synthetase: bioD.
Chorismate => 4-Amino-4-deoxychorismate. Chorismate + L-Glutamine <=> 4-Amino-4-deoxychorismate + L-Glutamate (R01716, EC 2.6.1.85). Catalysed by para-aminobenzoate synthetase component I: LU293_03785.
Phylloquinone => Phylloquinol. Phylloquinone + NADH + H+ <=> Phylloquinol + NAD+ (R03816, EC 1.6.5.2). Catalysed by NAD(P)H dehydrogenase (quinone): LU293_09010.
GTP => 7,8-Dihydroneopterin 3'-triphosphate. GTP + H2O <=> 7,8-Dihydroneopterin 3'-triphosphate + Formate (R00424, EC 3.5.4.16). Catalysed by GTP cyclohydrolase IA: folE (LU293_00785).
7,8-Dihydroneopterin 3'-triphosphate => 6-Pyruvoyltetrahydropterin. 7,8-Dihydroneopterin 3'-triphosphate <=> 6-Pyruvoyltetrahydropterin + Triphosphate (R04286, EC 4.2.3.12). Catalysed by 6-pyruvoyltetrahydropterin/6-carboxytetrahydropterin synthase: LU293_01045.
4-Methyl-5-(2-phosphooxyethyl)thiazole + 4-Amino-5-hydroxymethyl-2-methylpyrimidine diphosphate => Thiamin monophosphate. 4-Amino-5-hydroxymethyl-2-methylpyrimidine diphosphate + 4-Methyl-5-(2-phosphooxyethyl)thiazole <=> Diphosphate + Thiamin monophosphate (R03223, EC 2.5.1.3). Catalysed by thiamine-phosphate pyrophosphorylase: LU293_09575.
Menaquinone => Menaquinol. Menaquinone + H+ + NADH <=> Menaquinol + NAD+ (R02964, EC 1.6.5.2). Catalysed by NAD(P)H dehydrogenase (quinone): LU293_09010.
NAD+ => NADP+. ATP + NAD+ <=> ADP + NADP+ (R00104, EC 2.7.1.23). Catalysed by NAD+ kinase: LU293_01470, LU293_07585.
Dihydrofolate <=> Folate. Dihydrofolate + NAD+ <=> Folate + NADH + H+ (R02235, EC 1.5.1.3). Catalysed by dihydrofolate reductase: LU293_02640.
Folate => Tetrahydrofolate. Tetrahydrofolate + 2 NAD+ <=> Folate + 2 NADH + 2 H+ (R00937, EC 1.5.1.3). Catalysed by dihydrofolate reductase: LU293_02640.
Tetrahydrofolate <=> THF-L-glutamate. ATP + Tetrahydrofolate + L-Glutamate <=> ADP + Orthophosphate + THF-L-glutamate (R00942, EC 6.3.2.17). Catalysed by dihydrofolate synthase / folylpolyglutamate synthase: LU293_07260.
Folate => Tetrahydrofolate. Tetrahydrofolate + 2 NADP+ <=> Folate + 2 NADPH + 2 H+ (R00940, EC 1.5.1.3). Catalysed by dihydrofolate reductase: LU293_02640.
Dihydrofolate <=> Folate. Dihydrofolate + NADP+ <=> Folate + NADPH + H+ (R02236, EC 1.5.1.3). Catalysed by dihydrofolate reductase: LU293_02640.
4-Amino-5-hydroxymethyl-2-methylpyrimidine => 4-Amino-2-methyl-5-(phosphooxymethyl)pyrimidine. ATP + 4-Amino-5-hydroxymethyl-2-methylpyrimidine <=> ADP + 4-Amino-2-methyl-5-(phosphooxymethyl)pyrimidine (R03471, EC 2.7.1.49). Catalysed by hydroxymethylpyrimidine/phosphomethylpyrimidine kinase: LU293_03255.
Enzyme N6-(dihydrolipoyl)lysine <=> Enzyme N6-(lipoyl)lysine. Enzyme N6-(dihydrolipoyl)lysine + NAD+ <=> Enzyme N6-(lipoyl)lysine + NADH + H+ (R07618, EC 1.8.1.4). Catalysed by dihydrolipoyl dehydrogenase: lpdA (LU293_04510).
L-Methionine => S-Adenosyl-L-methionine. Orthophosphate + Diphosphate + S-Adenosyl-L-methionine <=> ATP + L-Methionine + H2O (R00177, EC 2.5.1.6). Catalysed by S-adenosylmethionine synthetase: metK (LU293_07675).
Nicotinamide => Nicotinate. Nicotinamide + H2O <=> Nicotinate + Ammonia (R01268, EC 3.5.1.19). Catalysed by nicotinamidase/pyrazinamidase: LU293_08240.
Nicotinate => Nicotinate D-ribonucleotide. Nicotinate D-ribonucleotide + Diphosphate + ADP + Orthophosphate <=> Nicotinate + 5-Phospho-alpha-D-ribose 1-diphosphate + ATP + H2O + H+ (R01724, EC 6.3.4.21). Catalysed by nicotinate phosphoribosyltransferase: pncB (LU293_09395).
Biopterin => Tetrahydrobiopterin. Tetrahydrobiopterin + 2 NADP+ <=> Biopterin + 2 NADPH + 2 H+ (R01812, EC 1.5.1.33). Catalysed by pteridine reductase: LU293_02255.
L-Cysteine => [Enzyme]-S-sulfanylcysteine. [Enzyme]-cysteine + L-Cysteine <=> [Enzyme]-S-sulfanylcysteine + L-Alanine (R07460, EC 2.8.1.7). Catalysed by cysteine desulfurase: LU293_08030.
Biopterin => 7,8-Dihydrobiopterin. 7,8-Dihydrobiopterin + NADP+ <=> Biopterin + NADPH + H+ (R12644, EC 1.5.1.33). Catalysed by pteridine reductase: LU293_02255.
7,8-Dihydrobiopterin => Tetrahydrobiopterin. Tetrahydrobiopterin + NADP+ <=> 7,8-Dihydrobiopterin + NADPH + H+ (R11765, EC 1.5.1.3, 1.5.1.33). Catalysed by dihydrofolate reductase: LU293_02640; pteridine reductase: LU293_02255.
THF-polyglutamate <=> THF-polyglutamate. ATP + THF-polyglutamate(n) + L-Glutamate <=> ADP + Orthophosphate + THF-polyglutamate(n+1) (R04241, EC 6.3.2.17). Catalysed by dihydrofolate synthase / folylpolyglutamate synthase: LU293_07260.

Other genes on the map
folK (LU293_05230): 2-amino-4-hydroxy-6-hydroxymethyldihydropteridine diphosphokinase [K00950; EC 2.7.6.3]

The pathway described above: Biosynthesis of cofactors - Moraxella nasovis
KEGG pathway mns01240
Class: Pathway map

Modules complete in this genome
Adenine ribonucleotide biosynthesis, IMP => ADP,ATP (M00049)
Pyrimidine ribonucleotide biosynthesis, UMP => UDP/UTP,CDP/CTP (M00052)
C1-unit interconversion, prokaryotes (M00140)
Glutathione biosynthesis, glutamate => glutathione (M00118)
Coenzyme A biosynthesis, pantothenate => CoA (M00120)
Biotin biosynthesis, pimeloyl-ACP/CoA => biotin (M00123)
Lipoic acid biosynthesis, plants and bacteria, octanoyl-ACP => dihydrolipoyl-E2/H (M00881)
